C_difficile_630 (cumbof/muODE): adenine salvage
Organism: an organism or community that the file does not name
10 reactions and 4 genes.

1. Adenine aminohydrolase, EC 3.5.4.2
   H2O + H+ + Adenine => NH3 + HYXN  (cytosol)
   Genes: NC_009089_1_1886

2. IMP:diphosphate phospho-D-ribosyltransferase, EC 2.4.2.8
   PRPP + HYXN => PPi + H+ + IMP  (cytosol)
   Genes: NC_009089_1_2785

3. AMP:diphosphate phospho-D-ribosyltransferase, EC 2.4.2.7
   PRPP + Adenine => PPi + H+ + AMP  (cytosol)
   Genes: NC_009089_1_2785 or NC_009089_1_2841

4. GMP:diphosphate 5-phospho-alpha-D-ribosyltransferase, EC 2.4.2.22
   PRPP + Guanine => PPi + H+ + GMP  (cytosol)
   Genes: NC_009089_1_2785 or NC_009089_1_2841

5. XMP:pyrophosphate phosphoribosyltransferase, EC 2.4.2.22
   PRPP + XAN => PPi + H+ + XMP  (cytosol)
   Genes: NC_009089_1_2418 or NC_009089_1_2785

6. 1-(5'-Phosphoribosyl)-5-amino-4-imidazolecarboxamide:pyrophosphate phosphoribosyltransferase, EC 2.4.2.7
   PRPP + 5-Amino-4-imidazolecarboxyamide => PPi + H+ + AICAR  (cytosol)
   Genes: NC_009089_1_2841

7. adenine phosphoribosyltransferase, EC 2.4.2.7
   PPi + H+ + AICAR <=> PRPP + C04051  (cytosol)
   Genes: NC_009089_1_2841

8. 6-thioinosine 5'-monophosphate:diphosphate phospho-D-ribosyltransferase, EC 2.4.2.8
   PRPP + Mercaptopurine <=> PPi + 6-Thioinosine 5'-monophosphate  (cytosol)
   Genes: NC_009089_1_2785

9. 6-methylthiopurine 5'-monophosphate ribonucleotide:diphosphate phospho-D-ribosyltransferase, EC 2.4.2.8
   PRPP + 6-Methylmercaptopurine => PPi + 6-Methylthioinosine-5'-monophosphate  (cytosol)
   Genes: NC_009089_1_2785

10. 6-thioguanosine monophosphate:diphosphate phospho-D-ribosyltransferase, EC 2.4.2.8
   PRPP + Thioguanine <=> PPi + 6-Thioguanosine monophosphate  (cytosol)
   Genes: NC_009089_1_2785